One subsystem of KBase model GCF_000202835.1, a genome-scale metabolic model of Acidiphilium multivorum AIU301: 8 reactions and 9 genes.
The model file names no subsystems; reactions are grouped by the subsystem or pathway that their identifiers have in BiGG, VMH, KEGG or MetaCyc, so a group may be only a fragment of its pathway.

reaction | equation | compartment | EC | gene rule | PMID
ATP:D-fructose-1-phosphate 6-phosphotransferase | ATP + D-fructose-1-phosphate <=> ADP + H+ + D-fructose-1,6-bisphosphate | cytosol | 2.7.1.56 | ACMV_RS01025 | -
ATP:L-rhamnulose 1-phosphotransferase | ATP + L-Rhamnulose <=> ADP + H+ + L-Rhamnulose 1-phosphate | cytosol | 2.7.1.5 | ACMV_RS16570 | -
L-Rhamnulose-1-phosphate lactaldehyde-lyase | L-Rhamnulose 1-phosphate <=> Glycerone-phosphate + L-Lactaldehyde | cytosol | 4.1.2.19 | ACMV_RS16565 | -
D-Fructose 1-phosphate D-glyceraldehyde-3-phosphate-lyase | D-fructose-1-phosphate <=> Glycerone-phosphate + D-Glyceraldehyde | cytosol | 4.1.2.13 | ACMV_RS05380 | -
D-Glucitol:NAD+ 2-oxidoreductase | NAD + Sorbitol <=> NADH + H+ + D-Fructose | cytosol | 1.1.1.124, 1.1.1.138, 1.1.1.14 | ACMV_RS02735 | -
D-Mannose 6-phosphate 1,6-phosphomutase | D-mannose-6-phosphate <=> D-Mannose1-phosphate | cytosol | 5.4.2.8 | ACMV_RS04290 | -
GDP:D-mannose-1-phosphate guanylyltransferase | GDP + D-Mannose1-phosphate <=> Phosphate + GDP-mannose | cytosol | 2.7.7.22 | ACMV_RS03065 | -
GDP-mannose 4,6-hydro-lyase (GDP-4-dehydro-6-deoxy-D-mannose-forming) | GDP-mannose => H2O + GDP-4-dehydro-D-rhamnose | cytosol | 4.2.1.47 | ACMV_RS02870 and ACMV_RS02865 | -

Subsystem: Fructose and mannose metabolism